Pathway: Biosynthesis of nucleotide sugars - Azotobacter chroococcum
KEGG pathway acx01250
Organism: Azotobacter chroococcum (Prokaryotes > Bacteria > other Gammaproteobacteria > Azotobacter)
Genes are placed on KEGG's reference pathway by orthology. The organism may not use every step.
Class: Pathway map

[UDP-MurNAc biosynthesis, Fru-6P => UDP-MurNAc (module M00995, complete in this genome)]
1. D-Fructose 6-phosphate => D-Glucosamine 6-phosphate. L-Glutamine + D-Fructose 6-phosphate <=> L-Glutamate + D-Glucosamine 6-phosphate (R00768, EC 2.6.1.16). Catalysed by glutamine---fructose-6-phosphate transaminase (isomerizing): glmS (Achr_40410).
2. D-Glucosamine 6-phosphate => alpha-D-Glucosamine 1-phosphate. alpha-D-Glucosamine 1-phosphate <=> D-Glucosamine 6-phosphate (R02060, EC 5.4.2.10). Catalysed by phosphoglucosamine mutase: glmM (Achr_7770).
3. alpha-D-Glucosamine 1-phosphate => N-Acetyl-alpha-D-glucosamine 1-phosphate. Acetyl-CoA + alpha-D-Glucosamine 1-phosphate <=> CoA + N-Acetyl-alpha-D-glucosamine 1-phosphate (R05332, EC 2.3.1.157). Catalysed by bifunctional UDP-N-acetylglucosamine pyrophosphorylase / glucosamine-1-phosphate N-acetyltransferase: glmU (Achr_40450); UDP-N-acetylglucosamine diphosphorylase / glucose-1-phosphate thymidylyltransferase / UDP-N-acetylgalactosamine diphosphorylase / glucosamine-1-phosphate N-acetyltransferase / galactosamine-1-phosphate N-acetyltransferase: Achr_39830.
4. N-Acetyl-alpha-D-glucosamine 1-phosphate => UDP-N-acetyl-alpha-D-glucosamine. UTP + N-Acetyl-alpha-D-glucosamine 1-phosphate <=> Diphosphate + UDP-N-acetyl-alpha-D-glucosamine (R00416, EC 2.7.7.23). Catalysed by bifunctional UDP-N-acetylglucosamine pyrophosphorylase / glucosamine-1-phosphate N-acetyltransferase: glmU; UDP-N-acetylglucosamine diphosphorylase / glucose-1-phosphate thymidylyltransferase / UDP-N-acetylgalactosamine diphosphorylase / glucosamine-1-phosphate N-acetyltransferase / galactosamine-1-phosphate N-acetyltransferase: Achr_39830.
5. UDP-N-acetyl-alpha-D-glucosamine => UDP-N-acetyl-3-(1-carboxyvinyl)-D-glucosamine. Phosphoenolpyruvate + UDP-N-acetyl-alpha-D-glucosamine <=> UDP-N-acetyl-3-(1-carboxyvinyl)-D-glucosamine + Orthophosphate (R00660, EC 2.5.1.7). Catalysed by UDP-N-acetylglucosamine 1-carboxyvinyltransferase: murA (Achr_29770).
6. UDP-N-acetyl-3-(1-carboxyvinyl)-D-glucosamine => UDP-N-acetylmuramate. UDP-N-acetylmuramate + NAD+ <=> UDP-N-acetyl-3-(1-carboxyvinyl)-D-glucosamine + NADH + H+ (R03191, EC 1.3.1.98). Catalysed by UDP-N-acetylmuramate dehydrogenase: murB (Achr_28040). Alternatively: UDP-N-acetylmuramate + NADP+ <=> UDP-N-acetyl-3-(1-carboxyvinyl)-D-glucosamine + NADPH + H+ (R03192, EC 1.3.1.98). Catalysed by UDP-N-acetylmuramate dehydrogenase: murB.

[CMP-KDO biosynthesis, ribulose-5P => CMP-KDO (module M00063, complete in this genome)]
1. D-Ribulose 5-phosphate => D-Arabinose 5-phosphate. D-Arabinose 5-phosphate <=> D-Ribulose 5-phosphate (R01530, EC 5.3.1.13). Catalysed by arabinose-5-phosphate isomerase: kpsF (Achr_29840).
2. D-Arabinose 5-phosphate => 3-Deoxy-D-manno-octulosonate 8-phosphate. 3-Deoxy-D-manno-octulosonate 8-phosphate + Orthophosphate <=> Phosphoenolpyruvate + D-Arabinose 5-phosphate + H2O (R03254, EC 2.5.1.55). Catalysed by 2-dehydro-3-deoxyphosphooctonate aldolase (KDO 8-P synthase): kdsA (Achr_11570).
3. 3-Deoxy-D-manno-octulosonate 8-phosphate => 3-Deoxy-D-manno-octulosonate. 3-Deoxy-D-manno-octulosonate 8-phosphate + H2O <=> 3-Deoxy-D-manno-octulosonate + Orthophosphate (R03350, EC 3.1.3.45). Catalysed by 3-deoxy-D-manno-octulosonate 8-phosphate phosphatase (KDO 8-P phosphatase): Achr_29850.
4. 3-Deoxy-D-manno-octulosonate => CMP-3-deoxy-D-manno-octulosonate. CTP + 3-Deoxy-D-manno-octulosonate <=> Diphosphate + CMP-3-deoxy-D-manno-octulosonate (R03351, EC 2.7.7.38). Catalysed by 3-deoxy-manno-octulosonate cytidylyltransferase (CMP-KDO synthetase): kdsB (Achr_28060).

[dTDP-L-Rha biosynthesis, Glc-1P => dTDP-L-Rha (module M00793, complete in this genome)]
1. D-Glucose 1-phosphate => dTDP-glucose. dTTP + D-Glucose 1-phosphate <=> Diphosphate + dTDP-glucose (R02328, EC 2.7.7.24). Catalysed by glucose-1-phosphate thymidylyltransferase: rmlA1 (Achr_26690); UDP-N-acetylglucosamine diphosphorylase / glucose-1-phosphate thymidylyltransferase / UDP-N-acetylgalactosamine diphosphorylase / glucosamine-1-phosphate N-acetyltransferase / galactosamine-1-phosphate N-acetyltransferase: Achr_39830.
2. dTDP-glucose => dTDP-4-oxo-6-deoxy-D-glucose. dTDP-glucose <=> dTDP-4-oxo-6-deoxy-D-glucose + H2O (R06513, EC 4.2.1.46). Catalysed by dTDP-glucose 4,6-dehydratase: Achr_26670.
3. dTDP-4-oxo-6-deoxy-D-glucose <=> dTDP-4-dehydro-beta-L-rhamnose (R06514, EC 5.1.3.13). Catalysed by dTDP-4-dehydrorhamnose 3,5-epimerase: Achr_26700.
4. dTDP-4-dehydro-beta-L-rhamnose => dTDP-L-rhamnose. dTDP-L-rhamnose + NADP+ <=> dTDP-4-dehydro-beta-L-rhamnose + NADPH + H+ (R02777, EC 1.1.1.133). Catalysed by dTDP-4-dehydrorhamnose reductase: Achr_26680, Achr_34740.

[UDP-GalNAcA biosynthesis, UDP-GlcNAc => UDP-GalNAcA (module M01036, complete in this genome)]
1. UDP-N-acetyl-alpha-D-glucosamine => UDP-N-acetyl-2-amino-2-deoxy-D-glucuronate. UDP-N-acetyl-alpha-D-glucosamine + 2 NAD+ + H2O <=> UDP-N-acetyl-2-amino-2-deoxy-D-glucuronate + 2 NADH + 2 H+ (R00421, EC 1.1.1.136). Catalysed by UDP-N-acetyl-D-glucosamine/UDP-N-acetyl-D-galactosamine dehydrogenase: wbpO (Achr_17950).
2. UDP-N-acetyl-2-amino-2-deoxy-D-glucuronate <=> UDP-N-acetyl-D-galactosaminuronic acid (R08706, EC 5.1.3.45). Catalysed by UDP-N-acetylglucosamine/UDP-N-acetyl-alpha-D-glucosaminouronate 4-epimerase: wbpP (Achr_17940).
3. From the substrate of step 1: UDP-N-acetyl-alpha-D-glucosamine <=> UDP-N-acetyl-D-galactosamine (R00418, EC 5.1.3.7). Catalysed by UDP-N-acetylglucosamine/UDP-N-acetyl-alpha-D-glucosaminouronate 4-epimerase: wbpP.
4. UDP-N-acetyl-D-galactosamine => UDP-N-acetyl-D-galactosaminuronic acid. UDP-N-acetyl-D-galactosamine + 2 NAD+ + H2O <=> UDP-N-acetyl-D-galactosaminuronic acid + 2 NADH + 2 H+ (R06894, EC 1.1.1.-). Catalysed by UDP-N-acetyl-D-glucosamine/UDP-N-acetyl-D-galactosamine dehydrogenase: wbpO.

[UDP-MurNAc biosynthesis, anhMurNAc => UDP-MurNAc (module M00996, complete in this genome)]
1. 1,6-Anhydro-N-acetyl-beta-muramate => N-Acetylmuramic acid 6-phosphate. ATP + 1,6-Anhydro-N-acetyl-beta-muramate + H2O <=> ADP + N-Acetylmuramic acid 6-phosphate (R12755, EC 2.7.1.170). Catalysed by anhydro-N-acetylmuramic acid kinase: anmK (Achr_5490).
2. N-Acetylmuramic acid 6-phosphate => N-Acetylmuramate. N-Acetylmuramic acid 6-phosphate + H2O <=> N-Acetylmuramate + Orthophosphate (R11785, EC 3.1.3.105). Catalysed by N-acetyl-D-muramate 6-phosphate phosphatase: gph (Achr_27020).
3. N-Acetylmuramate => N-Acetylmuramic acid alpha-1-phosphate. N-Acetylmuramate + ATP <=> N-Acetylmuramic acid alpha-1-phosphate + ADP (R11024, EC 2.7.1.221). Catalysed by N-acetylmuramate 1-kinase: Achr_4860.
4. N-Acetylmuramic acid alpha-1-phosphate => UDP-N-acetylmuramate. N-Acetylmuramic acid alpha-1-phosphate + UTP <=> UDP-N-acetylmuramate + Diphosphate (R11025, EC 2.7.7.99). Catalysed by N-acetyl-alpha-D-muramate 1-phosphate uridylyltransferase: Achr_4870.

[UDP-Glc biosynthesis, Glc => UDP-Glc (module M00549, complete in this genome)]
1. alpha-D-Glucose => alpha-D-Glucose 6-phosphate. ATP + alpha-D-Glucose <=> ADP + alpha-D-Glucose 6-phosphate (R01786, EC 2.7.1.2). Catalysed by glucokinase: glk2 (Achr_27080), Achr_37700, glk (Achr_e1000).
2. alpha-D-Glucose 6-phosphate => D-Glucose 1-phosphate. D-Glucose 1-phosphate <=> alpha-D-Glucose 6-phosphate (R00959, EC 5.4.2.2). Catalysed by phosphomannomutase / phosphoglucomutase: algC (Achr_38610).
3. D-Glucose 1-phosphate => UDP-glucose. UTP + D-Glucose 1-phosphate <=> Diphosphate + UDP-glucose (R00289, EC 2.7.7.9). Catalysed by UTP--glucose-1-phosphate uridylyltransferase: galU (Achr_20030).

[GDP-Man biosynthesis, Fru-6P => GDP-Man (module M01000, complete in this genome)]
1. D-Fructose 6-phosphate <=> D-Mannose 6-phosphate. D-Mannose 6-phosphate <=> D-Fructose 6-phosphate (R00772, EC 5.3.1.8). Catalysed by mannose-1-phosphate guanylyltransferase / mannose-6-phosphate isomerase: Achr_26870, algA (Achr_31290).
2. D-Mannose 6-phosphate <=> D-Mannose 1-phosphate (R01818, EC 5.4.2.8). Catalysed by phosphomannomutase / phosphoglucomutase: algC.
3. D-Mannose 1-phosphate => GDP-mannose. GTP + D-Mannose 1-phosphate <=> Diphosphate + GDP-mannose (R00885, EC 2.7.7.13). Catalysed by mannose-1-phosphate guanylyltransferase / mannose-6-phosphate isomerase: Achr_26870, algA.

[GDP-D-Rha biosynthesis, GDP-Man => GDP-D-Rha (module M01018, complete in this genome)]
1. GDP-mannose => GDP-4-dehydro-6-deoxy-D-mannose. GDP-mannose <=> GDP-4-dehydro-6-deoxy-D-mannose + H2O (R00888, EC 4.2.1.47). Catalysed by GDPmannose 4,6-dehydratase: gmd (Achr_26740).
2. GDP-4-dehydro-6-deoxy-D-mannose => GDP-6-deoxy-D-mannose. GDP-6-deoxy-D-mannose + NAD+ <=> GDP-4-dehydro-6-deoxy-D-mannose + NADH + H+ (R03397, EC 1.1.1.281). Catalysed by GDP-4-dehydro-6-deoxy-D-mannose reductase: Achr_26730. Alternatively: GDP-6-deoxy-D-mannose + NADP+ <=> GDP-4-dehydro-6-deoxy-D-mannose + NADPH + H+ (R03399, EC 1.1.1.281). Catalysed by GDP-4-dehydro-6-deoxy-D-mannose reductase: Achr_26730.

[UDP-GlcA/GalA biosynthesis, UDP-Glc => UDP-GlcA => UDP-GalA (module M00999, complete in this genome)]
1. UDP-glucose => UDP-glucuronate. UDP-glucose + H2O + 2 NAD+ <=> UDP-glucuronate + 2 NADH + 2 H+ (R00286, EC 1.1.1.22). Catalysed by UDPglucose 6-dehydrogenase: Achr_17900, Achr_26650, Achr_30340, ugd (Achr_35630).
2. UDP-glucuronate <=> UDP-D-galacturonate (R01385, EC 5.1.3.6). Catalysed by UDP-glucuronate 4-epimerase: Achr_35640.

[ADP-LDmanHep biosynthesis, sedoheptulose-7P => ADP-LDmanHep (module M00064, partly present)]
1. Sedoheptulose 7-phosphate <=> D-glycero-beta-D-manno-Heptose 7-phosphate (R05645, EC 5.3.1.28). Catalysed by D-sedoheptulose 7-phosphate isomerase: gmhA (Achr_29540).
2. D-glycero-beta-D-manno-Heptose 7-phosphate => D-glycero-beta-D-manno-Heptose 1,7-bisphosphate. ATP + D-glycero-beta-D-manno-Heptose 7-phosphate <=> ADP + D-glycero-beta-D-manno-Heptose 1,7-bisphosphate (R05646, EC 2.7.1.167). Catalysed by D-beta-D-heptose 7-phosphate kinase / D-beta-D-heptose 1-phosphate adenosyltransferase: rfaE (Achr_7080).
3. D-glycero-beta-D-manno-Heptose 1,7-bisphosphate => D-glycero-beta-D-manno-Heptose 1-phosphate. D-glycero-beta-D-manno-Heptose 1,7-bisphosphate + H2O <=> D-glycero-beta-D-manno-Heptose 1-phosphate + Orthophosphate (R05647, EC 3.1.3.82). Catalysed by D-glycero-D-manno-heptose 1,7-bisphosphate phosphatase: Achr_1160.
4. D-glycero-beta-D-manno-Heptose 1-phosphate => ADP-D-glycero-beta-D-manno-heptose. ATP + D-glycero-beta-D-manno-Heptose 1-phosphate <=> Diphosphate + ADP-D-glycero-beta-D-manno-heptose (R05644, EC 2.7.7.70). Catalysed by D-beta-D-heptose 7-phosphate kinase / D-beta-D-heptose 1-phosphate adenosyltransferase: rfaE.
5. ADP-D-glycero-beta-D-manno-heptose => ADP-L-glycero-beta-D-manno-heptose. Reaction R05176. No gene is listed for this step.

[UDP-GalNAc biosynthesis, Fru-6P => UDP-GalNAc (module M01002, partly present)]
1. D-Fructose 6-phosphate => D-Glucosamine 6-phosphate. Reaction R00768 (glmS), as in step 1 of module M00995.
2. D-Glucosamine 6-phosphate <=> D-Galactosamine 6-phosphate. Reaction R12220. No gene is listed for this step.
3. D-Galactosamine 6-phosphate => alpha-D-Galactosamine 1-phosphate. Reaction R12221. No gene is listed for this step.
4. alpha-D-Galactosamine 1-phosphate => N-Acetyl-alpha-D-galactosamine 1-phosphate. Acetyl-CoA + alpha-D-Galactosamine 1-phosphate <=> CoA + N-Acetyl-alpha-D-galactosamine 1-phosphate (R12242, EC 2.3.1.276). Catalysed by UDP-N-acetylglucosamine diphosphorylase / glucose-1-phosphate thymidylyltransferase / UDP-N-acetylgalactosamine diphosphorylase / glucosamine-1-phosphate N-acetyltransferase / galactosamine-1-phosphate N-acetyltransferase: Achr_39830.
5. N-Acetyl-alpha-D-galactosamine 1-phosphate => UDP-N-acetyl-D-galactosamine. UTP + N-Acetyl-alpha-D-galactosamine 1-phosphate <=> Diphosphate + UDP-N-acetyl-D-galactosamine (R10183, EC 2.7.7.83). Catalysed by UDP-N-acetylglucosamine diphosphorylase / glucose-1-phosphate thymidylyltransferase / UDP-N-acetylgalactosamine diphosphorylase / glucosamine-1-phosphate N-acetyltransferase / galactosamine-1-phosphate N-acetyltransferase: Achr_39830.

[GDP-DDmanHep biosynthesis, sedoheptulose-7P => GDP-DDmanHep (module M01028, partly present)]
1. Sedoheptulose 7-phosphate <=> D-glycero-alpha-D-manno-Heptose 7-phosphate (R09769, EC 5.3.1.28). Catalysed by D-sedoheptulose 7-phosphate isomerase: gmhA.
2. D-glycero-alpha-D-manno-Heptose 7-phosphate => D-glycero-alpha-D-manno-Heptose 1,7-bisphosphate. Reaction R09770. No gene is listed for this step.
3. D-glycero-alpha-D-manno-Heptose 1,7-bisphosphate => D-glycero-alpha-D-manno-Heptose 1-phosphate. D-glycero-alpha-D-manno-Heptose 1,7-bisphosphate + H2O <=> D-glycero-alpha-D-manno-Heptose 1-phosphate + Orthophosphate (R09771, EC 3.1.3.83). Catalysed by D-glycero-D-manno-heptose 1,7-bisphosphate phosphatase: Achr_1160.
4. D-glycero-alpha-D-manno-Heptose 1-phosphate => GDP-D-glycero-alpha-D-manno-heptose. Reaction R09772. No gene is listed for this step.

[Further reactions]
* UDP-N-acetyl-alpha-D-glucosamine => UDP-2-acetamido-4-dehydro-2,6-dideoxyglucose. UDP-N-acetyl-alpha-D-glucosamine <=> UDP-2-acetamido-4-dehydro-2,6-dideoxyglucose + H2O (R10266, EC 4.2.1.135). Catalysed by UDP-N-acetylglucosamine 4,6-dehydratase: wbpM (Achr_17710).
* CDP-4-dehydro-6-deoxy-D-glucose => CDP-4-dehydro-3,6-dideoxy-D-glucose. CDP-4-dehydro-3,6-dideoxy-D-glucose + NAD+ + H2O <=> CDP-4-dehydro-6-deoxy-D-glucose + NADH + H+ (R03391, EC 1.17.1.1). Catalysed by CDP-4-dehydro-6-deoxyglucose reductase, E3: Achr_36740.
* CDP-4-dehydro-6-deoxy-D-glucose => CDP-4-dehydro-3,6-dideoxy-D-glucose. CDP-4-dehydro-3,6-dideoxy-D-glucose + NADP+ + H2O <=> CDP-4-dehydro-6-deoxy-D-glucose + NADPH + H+ (R03392, EC 1.17.1.1). Catalysed by CDP-4-dehydro-6-deoxyglucose reductase, E3: Achr_36740.
* UDP-glucose <=> UDP-alpha-D-galactose (R00291, EC 5.1.3.2). Catalysed by UDP-glucose 4-epimerase: Achr_26580, Achr_34730, galE (Achr_7010).
* GDP-mannose => GDP-D-mannuronate. GDP-mannose + H2O + 2 NAD+ <=> GDP-D-mannuronate + 2 NADH + 2 H+ (R00880, EC 1.1.1.132). Catalysed by GDP-mannose 6-dehydrogenase: algD (Achr_31180).
* alpha-D-Glucose 6-phosphate <=> D-Fructose 6-phosphate (R13199, EC 5.3.1.9). Catalysed by glucose-6-phosphate isomerase: pgi (Achr_19690), Achr_25900, Achr_7920.
* N-Acetyl-D-glucosamine => N-Acetyl-alpha-D-glucosamine 1-phosphate. N-Acetyl-D-glucosamine + ATP <=> N-Acetyl-alpha-D-glucosamine 1-phosphate + ADP (R08968, EC 2.7.1.162, 2.7.1.-). Catalysed by N-acetylmuramate 1-kinase: Achr_4860.
* D-Fructose => D-Fructose 6-phosphate. ATP + D-Fructose <=> ADP + D-Fructose 6-phosphate (R00760, EC 2.7.1.4). Catalysed by fructokinase: Achr_19700, Achr_25880.

[Modules complete in this genome]
* CMP-KDO biosynthesis, ribulose-5P => CMP-KDO (M00063)
* UDP-Glc biosynthesis, Glc => UDP-Glc (M00549)
* dTDP-L-Rha biosynthesis, Glc-1P => dTDP-L-Rha (M00793)
* UDP-GlcNAc biosynthesis, prokaryotes, Fru-6P => UDP-GlcNAc (M00909)
* UDP-MurNAc biosynthesis, Fru-6P => UDP-MurNAc (M00995)
* UDP-GalNAcA biosynthesis, UDP-GlcNAc => UDP-GalNAcA (M01036)
* UDP-GlcA/GalA biosynthesis, UDP-Glc => UDP-GlcA => UDP-GalA (M00999)
* UDP-MurNAc biosynthesis, anhMurNAc => UDP-MurNAc (M00996)
* GDP-Man biosynthesis, Fru-6P => GDP-Man (M01000)
* GDP-D-Rha biosynthesis, GDP-Man => GDP-D-Rha (M01018)
